One subsystem of KBase model GCF_000355765.4, a genome-scale metabolic model of Nitrosospira lacus: 3 reactions and 3 genes.
The model file names no subsystems; reactions are grouped by the subsystem or pathway that their identifiers have in BiGG, VMH, KEGG or MetaCyc, so a group may be only a fragment of its pathway.

- ATP + L-Alanine + UDP-MurNAc → ADP + Phosphate + H+ + UDP-N-acetylmuramoyl-L-alanine in the cytosol. UDP-N-acetylmuramate:L-alanine ligase (ADP-forming) (EC 6.3.2.8), encoded by EBAPG3_RS00820. KEGG R03193.
- ATP + D-Glutamate + UDP-N-acetylmuramoyl-L-alanine → ADP + Phosphate + H+ + UDP-N-acetylmuramoyl-L-alanyl-D-glutamate in the cytosol. UDP-N-acetylmuramoyl-L-alanine:D-glutamate ligase(ADP-forming) (EC 6.3.2.9), encoded by EBAPG3_RS00835. KEGG R02783.
- L-Glutamate ⇌ D-Glutamate in the cytosol. glutamate racemase (EC 5.1.1.3), encoded by EBAPG3_RS14310. KEGG R00260.

Genes: EBAPG3_RS00820, EBAPG3_RS00835, EBAPG3_RS14310

Subsystem: D-Glutamine and D-glutamate metabolism